One subsystem of Lactococcus_lactis_subsp._cremoris_MG1363_GCF_000009425.1 (wupeng1998/PEAR), a genome-scale metabolic model of Lactococcus cremoris subsp. cremoris MG1363: 20 reactions and 22 genes.
The model file names no subsystems; reactions are grouped by the subsystem or pathway that their identifiers have in BiGG, VMH, KEGG or MetaCyc, so a group may be only a fragment of its pathway.

reaction | equation | compartment | EC | gene rule | PMID
Phenylalanine transaminase | 2-Oxoglutarate + L-Phenylalanine <=> L-Glutamate + Phenylpyruvate | cytosol | 2.6.1.1, 2.6.1.42, 2.6.1.5, 2.6.1.57, 2.6.1.9 | WP_011835744.1 or WP_011835175.1 or WP_011834261.1 or WP_011835169.1 | -
Tyrosine transaminase | 2-Oxoglutarate + L-Tyrosine <=> 3-(4-Hydroxyphenyl)pyruvate + L-Glutamate | cytosol | 2.6.1.1, 2.6.1.42, 2.6.1.5, 2.6.1.57, 2.6.1.9 | WP_011835744.1 or WP_011835175.1 or WP_011834261.1 or WP_011835169.1 | -
3-deoxy-D-arabino-heptulosonate 7-phosphate synthetase | D-Erythrose 4-phosphate + H2O + Phosphoenolpyruvate => 2-Dehydro-3-deoxy-D-arabino-heptonate 7-phosphate + Phosphate | cytosol | 2.5.1.54 | WP_011834223.1 | -
3-dehydroquinate synthase | 2-Dehydro-3-deoxy-D-arabino-heptonate 7-phosphate => 3-Dehydroquinate + Phosphate | cytosol | 4.2.3.4 | WP_011835683.1 | -
3-dehydroquinate dehydratase, irreversible | 3-Dehydroquinate => 3-Dehydroshikimate + H2O | cytosol | 4.2.1.10 | WP_011834922.1 or WP_011834761.1 | -
Shikimate dehydrogenase | 3-Dehydroshikimate + H+ + NADPH <=> NADP+ + Shikimate | cytosol | 1.1.1.25, 1.1.1.282 | WP_011835684.1 | -
Shikimate kinase | ATP + Shikimate => ADP + H+ + Shikimate 5-phosphate | cytosol | 2.7.1.71 | WP_011835673.1 | -
3-phosphoshikimate 1-carboxyvinyltransferase | Phosphoenolpyruvate + Shikimate 5-phosphate <=> 5-O-(1-Carboxyvinyl)-3-phosphoshikimate + Phosphate | cytosol | 2.5.1.19 | WP_011835674.1 | -
Chorismate synthase | 5-O-(1-Carboxyvinyl)-3-phosphoshikimate => Chorismate + Phosphate | cytosol | 4.2.3.5 | WP_011835680.1 | -
Chorismate mutase | Chorismate => Prephenate | cytosol | 1.3.1.12, 4.2.1.51, 5.4.99.5 | WP_011836110.1 | -
Prephenate dehydratase | H+ + Prephenate => CO2 + H2O + Phenylpyruvate | cytosol | 4.2.1.51, 4.2.1.91, 5.4.99.5 | WP_011835672.1 or WP_011836110.1 | -
Prephenate dehydrogenase  NADP | NADP+ + Prephenate => 3-(4-Hydroxyphenyl)pyruvate + CO2 + NADPH | cytosol | 1.3.1.13 | WP_011835675.1 | -
Prephenate dehydrogenase | NAD+ + Prephenate => 3-(4-Hydroxyphenyl)pyruvate + CO2 + NADH | cytosol | 1.3.1.12, 5.4.99.5 | WP_011835674.1 or WP_011835675.1 | -
Anthranilate synthase | Chorismate + L-Glutamine => Anthranilate + L-Glutamate + H+ + Pyruvate | cytosol | 2.4.2.18, 4.1.3.27 | WP_011834957.1 and WP_011835055.1 | -
Anthranilate phosphoribosyltransferase | Anthranilate + 5-Phospho-alpha-D-ribose 1-diphosphate => Diphosphate + N-(5-Phospho-D-ribosyl)anthranilate | cytosol | 2.4.2.18, 4.1.3.27 | WP_011835055.1 or WP_011834959.1 | -
Phosphoribosylanthranilate isomerase (irreversible) | N-(5-Phospho-D-ribosyl)anthranilate => 1-(2-Carboxyphenylamino)-1-deoxy-D-ribulose 5-phosphate | cytosol | 4.1.1.48, 5.3.1.24 | WP_011834963.1 | -
Indole-3-glycerol-phosphate synthase | 1-(2-Carboxyphenylamino)-1-deoxy-D-ribulose 5-phosphate + H+ => C'-(3-Indolyl)-glycerol 3-phosphate + CO2 + H2O | cytosol | 4.1.1.48, 5.3.1.24 | WP_011676418.1 | -
Tryptophan synthase (indoleglycerol phosphate) | C'-(3-Indolyl)-glycerol 3-phosphate => Glyceraldehyde 3-phosphate + Indole | cytosol | 4.1.2.8, 4.2.1.20 | WP_011834965.1 | -
Tryptophan synthase (indole) | Indole + L-Serine => H2O + L-Tryptophan | cytosol | 4.2.1.122, 4.2.1.20 | WP_011834965.1 and WP_011834966.1 | -
Tryptophan synthase (indoleglycerol phosphate) | C'-(3-Indolyl)-glycerol 3-phosphate + L-Serine => Glyceraldehyde 3-phosphate + H2O + L-Tryptophan | cytosol | 4.2.1.20 | WP_011834965.1 and WP_011834966.1 | -

Genes: WP_011835055.1, WP_011834959.1, WP_011836110.1, WP_011835683.1, WP_011676418.1, WP_011835744.1, WP_011835175.1, WP_011834261.1, WP_011835169.1, WP_011835672.1, WP_011834963.1, WP_011835674.1, WP_011835684.1, WP_011834965.1, WP_011834966.1, WP_011835675.1, WP_011834957.1, WP_011835680.1, WP_011834223.1, WP_011834922.1, WP_011834761.1, WP_011835673.1

Subsystem: Tyrosine, Tryptophan, and Phenylalanine Metabolism